Aminosugar metabolism in Salmonella enterica subsp enterica serovar 4512i str CVM23701
Subsystem of AGORA2 Salmonella enterica subsp enterica serovar 4512i str CVM23701, a genome-scale metabolic model of Salmonella enterica subsp enterica serovar 4512i str CVM23701, version 2.01. It holds 20 reactions and 36 genes.

- N-acetylneuraminate → N-acetyl-D-mannosamine + Pyruvate in the cytosol. N-Acetylneuraminate lyase (EC 4.1.3.3), encoded by (SE451236_RS22975 or WP_001029667.1) or (WP_001029667.1 or SE451236_RS22975).
- N-acetyl-D-mannosamine + ATP → N-acetyl-D-mannosamine 6-phosphate(2-) + ADP + proton in the cytosol. N-Acetyl-D-Mannosamine Kinase (EC 2.7.1.60), encoded by WP_000208976.1 or SE451236_RS22960.
- N-acetyl-D-mannosamine 6-phosphate(2-) ⇌ N-acetyl-D-glucosamine 6-phosphate(2-) in the cytosol. N-acetylmannosamine 6-phosphate epimerase (EC 5.1.3.9), encoded by WP_000054441.1 or SE451236_RS22965 or WP_000054243.1 or SE451236_RS11610.
- N-acetyl-D-glucosamine 6-phosphate(2-) ⇌ N-Acetyl-D-glucosamine 1-phosphate in the cytosol. Phosphoacetylglucosamine Mutase (EC 5.4.2.3), encoded by WP_000816454.1 or SE451236_RS05900.
- N-Acetyl-D-glucosamine 1-phosphate + proton + UTP → Diphosphate + UDP-N-acetyl-alpha-D-glucosamine(2-) in the cytosol. UDP-N-Acetylglucosamine Diphosphorylase (EC 2.7.7.23), encoded by (SE451236_RS01565 and SE451236_RS01565) or (WP_000253995.1 or SE451236_RS03215).
- UDP-N-acetyl-alpha-D-glucosamine(2-) ⇌ UDP-N-acetyl-D-mannosamine in the cytosol. UDP-N-acetylglucosamine 2-epimerase (EC 5.1.3.14), encoded by WP_000866685.1 or SE451236_RS01290.
- Water + 2 Nicotinamide adenine dinucleotide + UDP-N-acetyl-D-mannosamine → 3 proton + 2 Nicotinamide adenine dinucleotide - reduced + UDP-N-acetyl-D-mannosaminouronate in the cytosol. UDP-N-acetyl-D-mannosamine oxidoreductase (EC 1.1.1.336), encoded by WP_000011227.1 or SE451236_RS01285.
- Water + UDP-N-acetyl-alpha-D-glucosamine(2-) ⇌ N-acetyl-D-mannosamine + proton + UDP in the cytosol. UDP-N-acetyl-D-glucosamine 2-epimerase (Hydrolysis) (EC 3.2.1.183, 5.1.3.14, 5.1.3.7), encoded by SE451236_RS01290 or WP_000866685.1.
- UDP-N-acetyl-alpha-D-glucosamine(2-) ⇌ UDP-N-acetyl-D-galactosamine(2-) in the cytosol. UDP-N-Acetylglucosamine 4-Epimerase (EC 5.1.3.7), encoded by SE451236_RS09990 or (SE451236_RS16805 or WP_001265465.1 or SE451236_RS09990).
- (R)-3-Hydroxytetradecanoyl-[acyl-carrier protein] + UDP-N-acetyl-alpha-D-glucosamine(2-) ⇌ acyl carrier protein + UDP-3-O-(3-hydroxytetradecanoyl)-N-acetylglucosamine in the cytosol. UDP-N-acetylglucosamine acyltransferase (EC 2.3.1.129), encoded by SE451236_RS07210 or WP_000565950.1.
- Phosphoenolpyruvate + UDP-N-acetyl-alpha-D-glucosamine(2-) ⇌ hydrogenphosphate + UDP-N-acetyl-3-O-(1-carboxyvinyl)-D-glucosamine in the cytosol. UDP-N-acetylglucosamine 1-carboxyvinyltransferase (EC 2.5.1.7), encoded by WP_000357288.1 or SE451236_RS22810.
- N-acetyl-D-glucosamine 6-phosphate(2-) + Water → Acetate + D-Glucosamine 6-phosphate in the cytosol. N-Acetylglucosamine-6-Phosphate Deacetylase (EC 3.5.1.25), encoded by WP_000271186.1 or SE451236_RS09510.
- D-Glucosamine 6-phosphate + Water → D-Fructose 6-phosphate + Ammonium in the cytosol. Glucosamine-6-Phosphate Deaminase (EC 3.5.99.6), encoded by WP_001237059.1 or SE451236_RS09515.
- D-Fructose 6-phosphate + L-glutamine → D-Glucosamine 6-phosphate + L-glutamate in the cytosol. Glutamine-Fructose-6-Phosphate Transaminase (EC 2.6.1.16), encoded by SE451236_RS01570 or SE451236_RS18020.
- N,N-diacetylchitobiose + Water ⇌ 2 N-acetyl-D-glucosamine in the cytosol. Hexosaminidase (EC 3.2.1.52), encoded by WP_000529340.1.
- N-acetyl-D-glucosamine + ATP → N-acetyl-D-glucosamine 6-phosphate(2-) + ADP + proton in the cytosol. N-Acetylglucosamine Kinase (EC 2.7.1.59), no gene assigned.
- CDPglucose → CDP-4-dehydro-6-deoxy-D-glucose + Water in the cytosol. CDPglucose 4,6-hydro-lyase (EC 4.2.1.45), encoded by SE451236_RS16815 or (WP_001115209.1 or SE451236_RS10060).
- UDP-glucosamine ⇌ UDP-galactosamine in the cytosol. UDPglucosamine 4-epimerase, encoded by SE451236_RS16805 or WP_001265465.1 or SE451236_RS09990.
- ATP + D-Glucosamine → ADP + D-Glucosamine 6-phosphate + proton in the cytosol. Hexokinase (D-Glucosamine:ATP) (EC 2.7.1.1, 2.7.1.8), no gene assigned.
- UDP-D-galactose(2-) → UDP-D-galacto-1,4-furanose in the cytosol. UDPgalactopyranose mutase (EC 5.4.99.9), encoded by WP_001524621.1 or SE451236_RS09695.

Genes: WP_000816454.1, SE451236_RS05900, SE451236_RS22975, WP_001029667.1, WP_000271186.1, SE451236_RS09510, WP_000529340.1, WP_000054441.1, SE451236_RS22965, WP_000054243.1, SE451236_RS11610, WP_000208976.1, SE451236_RS22960, SE451236_RS16815, WP_001115209.1, SE451236_RS10060, SE451236_RS16805, WP_001265465.1, SE451236_RS09990, WP_001237059.1, SE451236_RS09515, SE451236_RS01570, SE451236_RS18020, WP_000011227.1, SE451236_RS01285, WP_000866685.1, SE451236_RS01290, SE451236_RS07210, WP_000565950.1, WP_000357288.1, SE451236_RS22810, SE451236_RS01565, WP_000253995.1, SE451236_RS03215, WP_001524621.1, SE451236_RS09695